Serinicoccus-marinus (paromita98/RECONSTRUCTION-OF-GENOME-SCALE-METABOLIC-MODEL): S-methyl-5-thio-alpha-D-ribose 1-phosphate degradation III
Organism: Serinicoccus marinus
3 reactions and 4 genes.

reaction | equation | compartment | EC | gene rule | PMID
O-acetyl-L-homoserine:methanethiol 3-amino-3-carboxypropyltransferase | MTTL + O-Acetyl-L-homoserine -> H+ + L-Methionine + Acetate | cytosol | 2.5.1.49 | NZ_CP043808_1_2848723_2850042 or NZ_CP043808_1_2942709_2941543 | -
O-acetyl-L-homoserine:hydrogen sulfide S-(3-amino-3-carboxypropyl)transferase | O-Acetyl-L-homoserine + H2S -> Acetate + Homocysteine | cytosol | 2.5.1.49 | NZ_CP043808_1_2848723_2850042 or NZ_CP043808_1_2942709_2941543 | -
O3-acetyl-L-serine:thiosulfate 2-amino-2-carboxyethyltransferase (reducing, L-cysteine-forming) | O-Acetyl-L-serine + H2S2O3 + trdrd -> H+ + Acetate + Sulfite + L-Cysteine + trdox | cytosol | 2.5.1.49 | NZ_CP043808_1_251513_252016 or NZ_CP043808_1_2848723_2850042 or NZ_CP043808_1_2893679_2892759 or NZ_CP043808_1_2942709_2941543 | -

Genes: NZ_CP043808_1_2848723_2850042, NZ_CP043808_1_2942709_2941543, NZ_CP043808_1_251513_252016, NZ_CP043808_1_2893679_2892759